Valine, leucine, and isoleucine metabolism in Homo sapiens
Subsystem of blankName (saracardoso/Metabolic_Models), a genome-scale metabolic model of Homo sapiens. It holds 52 reactions and 48 genes.

1. MAR03747, EC 2.6.1.42
   AKG + valine -> 3-methyl-2-oxobutyrate + glutamate  (cytosol)
   Genes: BCAT1 Closed in the default model.

2. Formation of 2-Hydroxy-Isovalerate (MAR11479), EC 1.1.1.27
   3-methyl-2-oxobutyrate + H+ + NADH <-> NAD+ + 2-Hydroxy-Isovalerate  (cytosol)
   Genes: (LDHB and LDHA) or LDHB or LDHA or UEVLD or LDHC or LDHAL6A or LDHAL6B
   Evidence: PMID 1429566

3. MAR03777, EC 2.6.1.42
   AKG + isoleucine -> 2-oxo-3-methylvalerate + glutamate  (cytosol)
   Genes: BCAT1

4. Formation of 2-Hydroxy-3-Methyl-Valerate (MAR11476), EC 1.1.1.27
   2-oxo-3-methylvalerate + H+ + NADH -> NAD+ + 2-Hydroxy-3-Methyl-Valerate  (cytosol)
   Genes: (LDHB and LDHA) or LDHB or LDHA or UEVLD or LDHC or LDHAL6A or LDHAL6B
   Evidence: PMID 1429566 Closed in the default model.

5. MAR04797, EC 1.2.1.3
   2-methyl-3-oxopropanoate + H2O + NAD+ -> 2 H+ + methylmalonate + NADH  (cytosol)
   Genes: ALDH3A2 or ALDH2 or ALDH1B1 or ALDH9A1 or ALDH7A1
   Evidence: PMID 10947204, 10989432, 1527093, 16683190, 8120000, 8155713, 8634152, 9787093 Closed in the default model.

6. MAR06923, EC 2.6.1.42, 2.6.1.6
   AKG + leucine -> 4-methyl-2-oxopentanoate + glutamate  (cytosol)
   Genes: BCAT1

7. MAR06924, EC 1.13.11.-
   4-methyl-2-oxopentanoate + O2 -> beta-hydroxy-beta-methylbutyrate + CO2  (cytosol)
   Genes: ALOXE3 or ALOX12B or IDO2
   Evidence: PMID 11027593, 11027593, 11027593, 11027593

8. MAR03769, EC 1.3.8.4
   3-methylcrotonyl-CoA + ubiquinol <-> isovaleryl-CoA + ubiquinone  (mitochondria)
   Genes: IVD
   Evidence: PMID 3597357, 9214289

9. MAR03773, EC 6.4.1.4
   3-methylcrotonyl-CoA + ATP + HCO3- -> 3-methylglutaconyl-CoA + ADP + H+ + Pi  (mitochondria)
   Genes: MCCC1 and MCCC2
   Evidence: PMID 11401427

10. MAR03775, EC 4.2.1.18
   3-methylglutaconyl-CoA + H2O <-> HMG-CoA  (mitochondria)
   Genes: AUH
   Evidence: PMID 3071703

11. Formation of 3-Methyl-Glutaconate (MAR11495)
   3-methylglutaconyl-CoA + H2O -> CoA + H+ + 3-Methyl-Glutaconate  (mitochondria)
   Evidence: PMID 7603789 Closed in the default model.

12. MAR03790, EC 1.2.3.1
   2-methyl-3-oxopropanoate + H2O + O2 -> H+ + H2O2 + methylmalonate  (cytosol)
   Genes: AOX1
   Evidence: PMID 11569919, 16143537 Closed in the default model.

13. Glycine N-Acyltransferase, Phenylacetate (MAR09941), EC 2.3.1.13
   glycine + phenylacetyl-CoA -> CoA + H+ + Phenylacetylglycine_phacgly  (cytosol) Closed in the default model.

14. Formation of 3-Hydroxy-3-Methyl-Glutarate (MAR11492)
   H2O + HMG-CoA -> CoA + H+ + 3-Hydroxy-3-Methyl-Glutarate  (cytosol)
   Evidence: PMID 11755680, 20470824

15. Formation of 3-Methyl-Glutarate (MAR11499)
   H+ + NADPH + 3-Methyl-Glutaconate -> NADP+ + 3-Methyl-Glutarate  (cytosol)
   Evidence: PMID 20882351, 21050883 Closed in the default model.

16. Formation of 3-Hydroxy-Isovalerate (MAR11525)
   H2O + 3-Hydroxyisovaleryl Coenzyme A -> CoA + H+ + 3-Hydroxyisovaleric Acid  (mitochondria)
   Evidence: PMID 4684367, 7116632 Closed in the default model.

17. MAR03206, EC 2.3.1.16
   2-methylacetoacetyl-CoA + CoA -> acetyl-CoA + propanoyl-CoA  (mitochondria)
   Genes: HADHA and HADHB and ACAA2
   Evidence: PMID 10064897, 1121274, 15043762, 2575092, 6378901, 7958339

18. Acetylation of Isoleucine (MAR10412)
   acetyl-CoA + isoleucine -> CoA + H+ + Acetyl Isoleucine (Chemspider Id: 9964364)  (mitochondria)
   Evidence: PMID 24816252 Closed in the default model.

19. Acetylation of Leucine (MAR10416)
   acetyl-CoA + leucine -> CoA + H+ + N-Acetylleucine  (mitochondria)
   Evidence: PMID 24816252 Closed in the default model.

20. MAR03208, EC 6.4.1.3
   ATP + HCO3- + propanoyl-CoA -> ADP + H+ + methylmalonyl-CoA + Pi  (mitochondria)
   Genes: PCCB and PCCA
   Evidence: PMID 2740237, 6765947

21. MAR03213, EC 5.1.99.1
   methylmalonyl-CoA -> (R)-methylmalonyl-CoA  (mitochondria)
   Genes: MCEE
   Evidence: PMID 11481338, 2862845, 3071715, 13934211, 11481338

22. MAR03215, EC 5.4.99.2
   (R)-methylmalonyl-CoA -> succinyl-CoA  (mitochondria)
   Genes: MMUT
   Evidence: PMID 2453061, 6124211, 9285782

23. MAR08787, EC 4.1.1.9
   H+ + methylmalonyl-CoA -> CO2 + propanoyl-CoA  (mitochondria)
   Genes: MLYCD Closed in the default model.

24. MAR03211, EC 1.3.8.7
   propanoyl-CoA + ubiquinone -> acrylyl-CoA + ubiquinol  (mitochondria)
   Genes: ACADM
   Evidence: PMID 10502673, 3597357, 4062874

25. MAR03796, EC 6.2.1.1, 6.2.1.17
   AMP + H+ + propanoyl-CoA -> CoA + propinol adenylate  (mitochondria)
   Genes: ACSS3 or ACSS2 or ACSS1
   Evidence: PMID 10843999, 1924964, 2009071, 2884217, 7341659 Closed in the default model.

26. (S)-Methylmalonyl Coenzyme A Hydrolase (MAR02146), EC 3.1.2.17
   H2O + methylmalonyl-CoA -> CoA + H+ + methylmalonate  (mitochondria)
   Evidence: PMID 3071714, 6885824 Closed in the default model.

27. MAR03763, EC 3.1.2.17, 1.2.1.18
   CoA + H+ + methylmalonate -> (R)-methylmalonyl-CoA + H2O  (mitochondria)
   Genes: ALDH6A1
   Evidence: PMID 3071714, 6885824

28. MAR03744, EC 2.6.1.42
   AKG + valine -> 3-methyl-2-oxobutyrate + glutamate  (mitochondria)
   Genes: BCAT2
   Evidence: PMID 12234469, 12504794, 8938168, 9681479, 974100

29. MAR03748, EC 1.2.1.25
   3-methyl-2-oxobutyrate + CoA + NAD+ -> CO2 + isobutyryl-CoA + NADH  (mitochondria)
   Genes: BCKDHB and TMEM91 and BCKDHA Closed in the default model.

30. MAR06417, EC 2.3.1.168
   CoA + S-(2-methylpropanoyl)-dihydrolipoamide <-> dihydrolipoamide + isobutyryl-CoA  (mitochondria)
   Genes: DBT
   Evidence: PMID 9665099, 2699399, 9665099, 2699399

31. MAR03751, EC 1.3.8.1, 1.3.99.12
   isobutyryl-CoA + ubiquinone -> methacrylyl-CoA + ubiquinol  (mitochondria)
   Genes: ACADS or ACADSB
   Evidence: PMID 12855692, 6401712, 6874697, 3597357

32. MAR03753, EC 4.2.1.17
   H2O + methacrylyl-CoA -> 3-hydroxyisobutyryl-CoA  (mitochondria)
   Genes: HADHA and EHHADH and ECHS1
   Evidence: PMID 10671535, 12467702

33. MAR03755, EC 3.1.2.4
   3-hydroxyisobutyryl-CoA + H2O -> 3-hydroxyisobutyrate + CoA + H+  (mitochondria)
   Genes: HIBCH
   Evidence: PMID 11580916, 8188708

34. MAR03757, EC 1.1.1.31, 1.1.1.35
   3-hydroxyisobutyrate + NAD+ -> 2-methyl-3-oxopropanoate + H+ + NADH  (mitochondria)
   Genes: HSD17B10 or HIBADH or HADH
   Evidence: PMID 10329704, 10989433, 16466957, 16794601, 6773478, 8313870, 8687463

35. MAR03761, EC 1.2.1.18
   2-methyl-3-oxopropanoate + CoA + NAD+ -> (R)-methylmalonyl-CoA + H+ + NADH  (mitochondria)
   Genes: ALDH6A1
   Evidence: PMID 10989432, 2768248

36. MAR03795, EC 1.2.1.27
   2-methyl-3-oxopropanoate + CoA + NAD+ -> CO2 + NADH + propanoyl-CoA  (mitochondria)
   Genes: ALDH6A1
   Evidence: PMID 10989432, 1527093, 2768248, 8120000

37. MAR08088, EC 2.6.1.22
   2-methyl-3-oxopropanoate + glutamate <-> AKG + L-3-amino-isobutanoate  (mitochondria)
   Genes: ABAT

38. MAR03778, EC 2.6.1.42
   AKG + isoleucine -> 2-oxo-3-methylvalerate + glutamate  (mitochondria)
   Genes: BCAT2
   Evidence: PMID 12234469, 12504794, 8938168, 9681479, 974100

39. MAR06419, EC 1.2.4.4
   2-oxo-3-methylvalerate + H+ + lipoamide -> CO2 + S-(2-methylbutanoyl)-dihydrolipoamide  (mitochondria)
   Genes: BCKDHB and TMEM91 and BCKDHA
   Evidence: PMID 11839747, 12387880, 15576032

40. MAR06420, EC 2.3.1.168
   CoA + S-(2-methylbutanoyl)-dihydrolipoamide -> 2-methylbutyryl-CoA + dihydrolipoamide  (mitochondria)
   Genes: DBT
   Evidence: PMID 1943690

41. MAR03783, EC 1.3.8.1, 1.3.99.12
   2-methylbutyryl-CoA + ubiquinone <-> tiglyl-CoA + ubiquinol  (mitochondria)
   Genes: ACADS or ACADSB
   Evidence: PMID 6401712

42. MAR03785, EC 4.2.1.17
   H2O + tiglyl-CoA -> (S)-3-hydroxy-2-methylbutyryl-CoA  (mitochondria)
   Genes: HADHA and EHHADH and ECHS1
   Evidence: PMID 10671535, 12467702

43. MAR03823, EC 1.1.1.178, 1.1.1.35
   (S)-3-hydroxy-2-methylbutyryl-CoA + NAD+ <-> 2-methylacetoacetyl-CoA + H+ + NADH  (mitochondria)
   Genes: HSD17B10 or HADH
   Evidence: PMID 10329704, 7639524, 8687463

44. Formation of 2-Methyl-3-Hydroxy-Butyrate (MAR11482)
   (S)-3-hydroxy-2-methylbutyryl-CoA + H2O -> CoA + H+ + 2-Methyl-3-Hydroxy-Butyrate  (mitochondria)
   Evidence: PMID 10755375, 1861461, 8487503 Closed in the default model.

45. MAR03780, EC 1.2.1.25
   2-oxo-3-methylvalerate + CoA + NAD+ -> 2-methylbutyryl-CoA + CO2 + NADH  (mitochondria)
   Genes: BCKDHB and TMEM91 and BCKDHA Closed in the default model.

46. MAR03792, EC 2.6.1.22, 2.6.1.40
   2-methyl-3-oxopropanoate + glutamate <-> AKG + D-3-amino-isobutanoate  (mitochondria)
   Genes: AGXT2 or ABAT
   Evidence: PMID 5773299

47. MAR03765, EC 2.6.1.42, 2.6.1.6
   AKG + leucine -> 4-methyl-2-oxopentanoate + glutamate  (mitochondria)
   Genes: BCAT2
   Evidence: PMID 12234469, 12504794, 8938168, 9681479, 974100

48. MAR06421, EC 1.2.4.4
   4-methyl-2-oxopentanoate + H+ + lipoamide -> CO2 + S-(3-methylbutanoyl)-dihydrolipoamide  (mitochondria)
   Genes: BCKDHB and TMEM91 and BCKDHA
   Evidence: PMID 11839747, 12387880, 15576032

49. MAR06422, EC 2.3.1.168
   CoA + S-(3-methylbutanoyl)-dihydrolipoamide -> dihydrolipoamide + isovaleryl-CoA  (mitochondria)
   Genes: DBT
   Evidence: PMID 1943690

50. MAR03767, EC 1.2.1.25
   4-methyl-2-oxopentanoate + CoA + NAD+ -> CO2 + isovaleryl-CoA + NADH  (mitochondria)
   Genes: BCKDHB and TMEM91 and BCKDHA Closed in the default model.

51. MAR03759, EC 1.2.1.3, 1.2.3.1
   2-methyl-3-oxopropanoate + H2O + NAD+ -> 2 H+ + methylmalonate + NADH  (mitochondria)
   Genes: ALDH3A2 or ALDH2 or ALDH1B1 or AOX1 or ALDH9A1 or ALDH7A1
   Evidence: PMID 10947204, 10989432, 1527093, 16683190, 8120000, 8155713, 8634152, 9787093 Closed in the default model.

52. MAR06416, EC 1.2.4.4
   3-methyl-2-oxobutyrate + H+ + lipoamide -> CO2 + S-(2-methylpropanoyl)-dihydrolipoamide  (mitochondria)
   Genes: BCKDHB and TMEM91 and BCKDHA
   Evidence: PMID 11839747, 12387880, 15576032

Genes: HADHA, HADHB, ACAA2, PCCB, PCCA, ACADM, MCEE, MMUT, BCAT1, BCAT2, HSD17B10, HIBADH, HADH, ALDH6A1, ALDH3A2, ALDH2, ALDH1B1, ALDH9A1, ALDH7A1, DBT, BCKDHB, TMEM91, BCKDHA, ALOXE3, ALOX12B, IDO2, ABAT, MLYCD, ACADS, ACADSB, EHHADH, ECHS1, HIBCH, AOX1, IVD, MCCC1, MCCC2, AUH, AGXT2, ACSS3, ACSS2, ACSS1, LDHB, LDHA, UEVLD, LDHC, LDHAL6A, LDHAL6B